One subsystem of Path2Models BMID000000142073, a genome-scale metabolic model of Lactococcus lactis subsp. cremoris (strain NZ9000): 7 reactions and 7 genes.
The model assigns no subsystems; reactions are grouped by the KEGG pathway of their KEGG reaction, so a group may be only a fragment of its pathway. Arrows are two-way because the pipeline did not curate directions.

reaction | equation | compartment | EC | gene rule | PMID
6-phospho-D-gluconate:NADP+ 2-oxidoreductase (decarboxylating) | CO(2) + D-ribulose 5-phosphate(2-) + NADPH <-> 6-phosphonatooxy-D-gluconate + NADP(+) | intracellular | 1.1.1.-, 1.1.1.44 | LLNZ_03005 or LLNZ_12760 | -
D-glucose-6-phosphate:NADP+ 1-oxidoreductase | H(+) + 6-O-phosphono-D-glucono-1,5-lactone + NADPH <-> NADP(+) + beta-D-glucose 6-phosphate(2-) | intracellular | 1.1.1.49 | LLNZ_12910 | -
Isocitrate:NADP+ oxidoreductase (decarboxylating) | CO(2) + 2-oxoglutarate + NADPH <-> NADP(+) + isocitrate(3-) | intracellular | 1.1.1.42 | LLNZ_03290 | -
glutathione:NADP+ oxidoreductase | H(+) + glutathione disulfide(2-) + NADPH <-> NADP(+) + 2 glutathione | intracellular | 1.6.4.2, 1.8.1.7 | LLNZ_08775 | -
glutathione:hydrogen-peroxide oxidoreductase | hydrogen peroxide + 2 glutathione <-> glutathione disulfide(2-) + 2 H2O | intracellular | 1.11.1.9 | LLNZ_05630 | -
R04951 | H2O + R-S-Cysteinylglycine <-> S-alkyl-L-cysteine + glycine | intracellular | 3.4.11.1, 3.4.11.2, 3.4.11.23, 3.4.13.- | LLNZ_01665 | -
L-cysteinylglycine dipeptidase | H2O + L-cysteinylglycine <-> glycine + L-cysteine zwitterion | intracellular | 3.4.11.1, 3.4.11.2, 3.4.11.23, 3.4.13.-, 3.4.13.18, 3.4.13.3 | LLNZ_01665 | -

Subsystem: Glutathione metabolism